A KEGG organism pathway
Organism: Ruminiclostridium cellulolyticum (Prokaryotes > Bacteria > Clostridia > Ruminiclostridium)
Genes are placed on KEGG's reference pathway by orthology. The organism may not use every step.

Reactions
- Hydrogen sulfide => L-Cysteine. O-Acetyl-L-serine + Hydrogen sulfide <=> L-Cysteine + Acetate (R00897, EC 2.5.1.47). Catalysed by cysteine synthase: Ccel_0413, Ccel_3186.

The pathway described above: Sulfur cycle - Ruminiclostridium cellulolyticum
KEGG pathway cce01320
Class: Pathway map

Modules complete in this genome
- Cysteine biosynthesis, serine => cysteine (M00021)
